Path2Models BMID000000140581: Pyrimidine metabolism
Organism: Rhodopseudomonas palustris (strain BisB18)
63 reactions and 76 genes.
The model assigns no subsystems; reactions are grouped by the KEGG pathway of their KEGG reaction, so a group may be only a fragment of its pathway. Arrows are two-way because the pipeline did not curate directions.

1. ATP:UMP phosphotransferase, EC 2.7.4.14, 2.7.4.22, 2.7.4.25, 2.7.4.4
   UDP + ADP <=> ATP + UMP(2-)  (intracellular)
   Genes: RPC_2438 or RPC_0398 or MetaCyc_GH3E_2467_MONOMER or MetaCyc_GH3E_403_MONOMER

2. Uridine 5'-monophosphate phosphohydrolase, EC 3.1.3.1, 3.1.3.2, 3.1.3.25, 3.1.3.31, 3.1.3.5, 3.1.4.16
   H2O + UMP(2-) <=> uridine + phosphate  (intracellular)
   Genes: RPC_1152 or RPC_2519

3. Cytidine aminohydrolase, EC 3.5.4.5
   H(+) + H2O + cytidine <=> NH4(+) + uridine  (intracellular)
   Genes: RPC_4804

4. CTP aminohydrolase, EC 3.5.4.13
   H(+) + H2O + CTP(3-) <=> UTP (3-) + NH4(+)  (intracellular)
   Genes: RPC_1525 or RPC_4903

5. UTP:ammonia ligase (ADP-forming), EC 6.3.4.2
   2 H(+) + CTP(3-) + ADP + phosphate <=> UTP (3-) + NH4(+) + ATP  (intracellular)
   Genes: RPC_2473

6. dCTP aminohydrolase, EC 3.5.4.13, 3.5.4.14
   H(+) + H2O + dCTP(3-) <=> NH4(+) + dUTP(3-)  (intracellular)
   Genes: RPC_1525 or RPC_4903 or MetaCyc_GH3E_1545_MONOMER or MetaCyc_GH3E_4976_MONOMER

7. 2'-Deoxyuridine 5'-triphosphate:oxydized-thioredoxin 2'-oxidoreductase, EC 1.17.4.2
   thioredoxin disulfide + H2O + dUTP(3-) <=> UTP (3-) + thioredoxin  (intracellular)
   Genes: RPC_3517

8. 2'-Deoxyuridine 5'-diphosphate:oxidized-thioredoxin 2'-oxidoreductase, EC 1.17.4.1
   thioredoxin + UDP <=> thioredoxin disulfide + H2O + dUDP  (intracellular)
   Genes: RPC_2380 or RPC_3518 or RPC_3519 or MetaCyc_GH3E_2406_MONOMER or MetaCyc_GH3E_3566_MONOMER or MetaCyc_GH3E_3567_MONOMER

9. ATP:dUDP phosphotransferase, EC 2.7.4.6
   H(+) + ATP + dUDP <=> dUTP(3-) + ADP  (intracellular)
   Genes: RPC_2318 or MetaCyc_GH3E_2344_MONOMER

10. dUTP nucleotidohydrolase, EC 3.6.1.19, 3.6.1.23
   H2O + dUTP(3-) <=> H(+) + diphosphate(3-) + dUMP  (intracellular)
   Genes: RPC_0381 or RPC_0324 or MetaCyc_GH3E_386_MONOMER

11. ATP:dUMP phosphotransferase, EC 2.7.4.14, 2.7.4.22, 2.7.4.25, 2.7.4.4, 2.7.4.9, 2.7.4.-
   dUDP + ADP <=> dUMP + ATP  (intracellular)
   Genes: RPC_2703

12. 5,10-Methylenetetrahydrofolate:dUMP C-methyltransferase, EC 2.1.1.45
   (6R)-5,10-methylenetetrahydrofolate + dUMP <=> dTMP + dihydrofolate(2-)  (intracellular)
   Genes: RPC_3266 or MetaCyc_GH3E_3307_MONOMER

13. ATP:dTMP phosphotransferase, EC 2.7.4.12, 2.7.4.9
   dTDP + ADP <=> dTMP + ATP  (intracellular)
   Genes: RPC_2703 or MetaCyc_GH3E_2737_MONOMER

14. Thymidylate 5'-phosphohydrolase, EC 3.1.3.35, 3.1.3.5
   H2O + dTMP <=> thymidine + phosphate  (intracellular)
   Genes: RPC_1152 or RPC_2519

15. thymidine:phosphate deoxy-alpha-D-ribosyltransferase, EC 2.4.2.2, 2.4.2.4
   thymidine + phosphate <=> thymine + 2-deoxy-alpha-D-ribose 1-phosphate(2-)  (intracellular)
   Genes: RPC_4089 or MetaCyc_GH3E_4145_MONOMER

16. deoxyuridine:orthophosphate 2-deoxy-D-ribosyltransferase, EC 2.4.2.1, 2.4.2.2, 2.4.2.23, 2.4.2.4
   2'-deoxyuridine + phosphate <=> uracil + 2-deoxy-alpha-D-ribose 1-phosphate(2-)  (intracellular)
   Genes: RPC_4089

17. uracil hydro-lyase (adding D-ribose 5-phosphate;pseudouridine-5'-phosphate-forming), EC 3.2.-.-, 4.2.1.70
   H2O + pseudouridine 5'-phosphate(2-) <=> uracil + D-ribose 5-phosphate  (intracellular)
   Genes: MetaCyc_GH3E_489_MONOMER or MetaCyc_GH3E_614_MONOMER

18. 5,6-Dihydrouracil:NADP+ oxidoreductase, EC 1.3.1.1, 1.3.1.2
   H(+) + uracil + NADPH <=> NADP(+) + 5,6-dihydrouracil  (intracellular)

19. 5,6-Dihydrouracil amidohydrolase, EC 3.5.2.2
   H2O + 5,6-dihydrouracil <=> H(+) + N-carbamoyl-beta-alaninate  (intracellular)
   Genes: MetaCyc_GH3E_3654_MONOMER

20. N-Carbamoyl-beta-alanine amidohydrolase, EC 3.5.1.6
   2 H(+) + H2O + N-carbamoyl-beta-alaninate <=> CO(2) + beta-alanine zwitterion + NH4(+)  (intracellular)
   Genes: MetaCyc_GH3E_3052_MONOMER

21. orotidine-5'-phosphate carboxy-lyase (UMP-forming), EC 4.1.1.23
   H(+) + orotidine 5'-phosphate(3-) <=> CO(2) + UMP(2-)  (intracellular)
   Genes: RPC_0333 or MetaCyc_GH3E_338_MONOMER

22. UDP-glucose glucophosphohydrolase, EC 3.6.1.45, 3.6.1.8, 3.6.1.9
   H2O + UDP-D-glucose(2-) <=> 2 H(+) + UMP(2-) + alpha-D-glucose 1-phosphate(2-)  (intracellular)
   Genes: RPC_2752

23. Uridine triphosphate pyrophosphohydrolase, EC 3.1.3.31, 3.1.4.1, 3.6.1.19, 3.6.1.23, 3.6.1.8, 3.6.1.9
   H(+) + diphosphate(3-) + UMP(2-) <=> UTP (3-) + H2O  (intracellular)
   Genes: RPC_2752 or RPC_0324

24. UTP:RNA uridylyltransferase, EC 2.7.7.48, 2.7.7.52, 2.7.7.6
   diphosphate(3-) + A 3'-phosphopolynucleotide <=> UTP (3-) + A 3'-phosphopolynucleotide  (intracellular)
   Genes: RPC_2634 or RPC_3424 or RPC_3457 or RPC_3458

25. polyribonucleotide:phosphate uridylyltransferase, EC 2.7.7.8
   UDP + A 3'-phosphopolynucleotide <=> A 3'-phosphopolynucleotide + phosphate  (intracellular)
   Genes: RPC_0484

26. CTP:RNA cytidylyltransferase (DNA-directed), EC 2.7.7.48, 2.7.7.6
   A 3'-phosphopolynucleotide + CTP(3-) <=> diphosphate(3-) + A 3'-phosphopolynucleotide  (intracellular)
   Genes: RPC_2634 or RPC_3424 or RPC_3457 or RPC_3458

27. polyribonucleotide:phosphate cytidylyltransferase, EC 2.7.7.8
   CDP + A 3'-phosphopolynucleotide <=> A 3'-phosphopolynucleotide + phosphate  (intracellular)
   Genes: RPC_0484

28. Orotidine-5'-phosphate:diphosphate phospho-alpha-D-ribosyl-transferase, EC 2.4.2.10
   orotate + 5-phosphoribosyl diphosphate <=> diphosphate(3-) + orotidine 5'-phosphate(3-)  (intracellular)
   Genes: RPC_4858 or MetaCyc_GH3E_4930_MONOMER

29. Deoxycytidine triphosphate:DNA deoxynucleotidyltransferase (DNA-directed), EC 2.7.7.7
   diphosphate(3-) + DNA <=> dCTP(3-) + DNA  (intracellular)
   Genes: RPC_0002 or RPC_0286 or RPC_0297 or RPC_2315 or RPC_2433 or RPC_2704 or RPC_3293 or RPC_4848 or RPC_4857

30. 2'-Deoxyuridine 5'-triphosphate:oxydized-thioredoxin 2'-oxidoreductase, EC 1.17.4.2
   thioredoxin + CTP(3-) <=> thioredoxin disulfide + H2O + dCTP(3-)  (intracellular)
   Genes: RPC_3517

31. ATP:dCDP phosphotransferase, EC 2.7.4.6
   H(+) + ATP + dCDP <=> dCTP(3-) + ADP  (intracellular)
   Genes: RPC_2318 or MetaCyc_GH3E_2344_MONOMER

32. NADPH:oxidized-thioredoxin oxidoreductase, EC 1.6.4.5, 1.8.1.9
   H(+) + thioredoxin disulfide + NADPH <=> thioredoxin + NADP(+)  (intracellular)
   Genes: RPC_1458 or RPC_3838 or RPC_4421 or RPC_4596 or MetaCyc_GH3E_3893_MONOMER or MetaCyc_GH3E_4488_MONOMER

33. 5,6-Dihydrothymine:NADP+ oxidoreductase, EC 1.3.1.2
   H(+) + thymine + NADPH <=> NADP(+) + 5,6-dihydrothymine  (intracellular)

34. 5,6-Dihydrothymine amidohydrolase, EC 3.5.2.2
   H2O + 5,6-dihydrothymine <=> H(+) + 3-ureido-isobutyrate  (intracellular)
   Genes: MetaCyc_GH3E_3654_MONOMER

35. 2'-Deoxycytidine diphosphate:oxidized-thioredoxin 2'-oxidoreductase, EC 1.17.4.1
   thioredoxin + CDP <=> thioredoxin disulfide + H2O + dCDP  (intracellular)
   Genes: RPC_2380 or RPC_3518 or RPC_3519

36. ATP:dCMP phosphotransferase, EC 2.7.4.14, 2.7.4.25, 2.7.4.-
   dCDP + ADP <=> dCMP(2-) + ATP  (intracellular)
   Genes: RPC_0398 or MetaCyc_GH3E_403_MONOMER

37. 2'-Deoxycytidine 5'-monophosphate phosphohydrolase, EC 3.1.3.-, 3.1.3.5
   H2O + dCMP(2-) <=> 2'-deoxycytidine + phosphate  (intracellular)
   Genes: RPC_1152 or RPC_2519

38. Deoxycytidine aminohydrolase, EC 3.5.4.14, 3.5.4.5
   H(+) + H2O + 2'-deoxycytidine <=> NH4(+) + 2'-deoxyuridine  (intracellular)
   Genes: RPC_4804

39. dCMP aminohydrolase, EC 3.5.4.12, 3.5.4.14
   H(+) + H2O + dCMP(2-) <=> NH4(+) + dUMP  (intracellular)
   Genes: MetaCyc_GH3E_920_MONOMER

40. Cytosine aminohydrolase, EC 3.5.4.1
   H(+) + H2O + cytosine <=> NH4(+) + uracil  (intracellular)

41. Uridine:phosphate alpha-D-ribosyltransferase, EC 2.4.2.2, 2.4.2.3
   uridine + phosphate <=> uracil + alpha-D-ribose 1-phosphate(2-)  (intracellular)

42. UMP:diphosphate phospho-alpha-D-ribosyltransferase, EC 2.4.2.9
   uracil + 5-phosphoribosyl diphosphate <=> diphosphate(3-) + UMP(2-)  (intracellular)

43. deoxythymidine triphosphate:DNA deoxynucleotidyltransferase (DNA-directed), EC 2.7.7.7
   diphosphate(3-) + DNA <=> dTTP(3-) + DNA  (intracellular)
   Genes: RPC_0002 or RPC_0286 or RPC_0297 or RPC_2315 or RPC_2433 or RPC_2704 or RPC_3293 or RPC_4848 or RPC_4857

44. ATP:dTDP phosphotransferase, EC 2.7.4.6
   H(+) + dTDP + ATP <=> dTTP(3-) + ADP  (intracellular)
   Genes: RPC_2318 or MetaCyc_GH3E_2344_MONOMER

45. CTP diphosphohydrolase (diphosphate-forming), EC 3.6.1.-, 3.6.1.19, 3.6.1.8
   H2O + CTP(3-) <=> H(+) + diphosphate(3-) + CMP  (intracellular)
   Genes: RPC_2752

46. GTP:uridine 5'-phosphotransferase, EC 2.7.1.48
   H(+) + uridine + GTP <=> H(+) + GDP(2-) + UMP(2-)  (intracellular)

47. GTP:cytidine 5'-phosphotransferase, EC 2.7.1.-, 2.7.1.48
   H(+) + cytidine + GTP <=> H(+) + GDP(2-) + CMP  (intracellular)

48. ATP:uridine 5'-phosphotransferase, EC 2.7.1.48
   H(+) + ADP + UMP(2-) <=> uridine + ATP  (intracellular)

49. dCDP nucleotidohydrolase, EC 3.6.1.12, 3.6.1.15, 3.6.1.19, 3.6.1.6, 3.6.1.9
   H2O + dCDP <=> H(+) + dCMP(2-) + phosphate  (intracellular)
   Genes: RPC_0398

50. ATP:UDP phosphotransferase, EC 2.7.4.6
   H(+) + UDP + ATP <=> UTP (3-) + ADP  (intracellular)
   Genes: RPC_2318

51. UTP:L-glutamine amido-ligase (ADP-forming), EC 6.3.4.2
   2 H(+) + CTP(3-) + ADP + L-glutamate + phosphate <=> UTP (3-) + H2O + ATP + L-glutamine zwitterion  (intracellular)
   Genes: RPC_2473 or MetaCyc_GH3E_2502_MONOMER

52. hydrogen-carbonate:L-glutamine amido-ligase (ADP-forming, carbamate-phosphorylating), EC 6.3.5.5
   H2O + 2 ATP + L-glutamine zwitterion + bicarbonate <=> 2 H(+) + carbamoyl phosphate(2-) + 2 ADP + L-glutamate + phosphate  (intracellular)
   Genes: RPC_0960 or RPC_3835 or MetaCyc_GH3E_2815_MONOMER or MetaCyc_GH3E_3240_MONOMER or MetaCyc_GH3E_3395_MONOMER or MetaCyc_GH3E_972_MONOMER or MetaCyc_GH3E_3890_MONOMER

53. carbamoyl-phosphate:L-aspartate carbamoyltransferase, EC 2.1.3.2
   H(+) + N-carbamoyl-L-aspartate(2-) + phosphate <=> carbamoyl phosphate(2-) + L-aspartate(1-)  (intracellular)
   Genes: RPC_2247 or MetaCyc_GH3E_2273_MONOMER

54. ATP:thymidine 5'-phosphotransferase, EC 2.7.1.21
   H(+) + dTMP + ADP <=> ATP + thymidine  (intracellular)

55. (S)-dihydroorotate:fumarate oxidoreductase, EC 1.3.98.1
   orotate + succinate(2-) <=> (S)-dihydroorotate + fumarate(2-)  (intracellular)
   Genes: RPC_0755 or MetaCyc_GH3E_765_MONOMER

56. (S)-dihydroorotate amidohydrolase, EC 3.5.2.3
   H2O + (S)-dihydroorotate <=> H(+) + N-carbamoyl-L-aspartate(2-)  (intracellular)
   Genes: RPC_2246 or RPC_4330 or MetaCyc_GH3E_2272_MONOMER or MetaCyc_GH3E_4396_MONOMER

57. (S)-dihydroorotate:quinone oxidoreductase, EC 1.3.5.2
   orotate + a quinol <=> a quinone + (S)-dihydroorotate  (intracellular)
   Genes: RPC_0755

58. (S)-dihydroorotate:NAD+ oxidoreductase, EC 1.3.1.14, 1.3.3.2, 1.3.99.11
   H(+) + NADH(2-) + orotate <=> (S)-dihydroorotate + NAD(+)  (intracellular)
   Genes: RPC_0755 or MetaCyc_GH3E_765_MONOMER

59. ATP:CDP phosphotransferase, EC 2.7.4.3, 2.7.4.6
   H(+) + CDP + ATP <=> CTP(3-) + ADP  (intracellular)
   Genes: RPC_2318 or MetaCyc_GH3E_2344_MONOMER

60. ATP:CMP phosphotransferase, EC 2.7.4.14, 2.7.4.25, 2.7.4.3
   CDP + ADP <=> ATP + CMP  (intracellular)
   Genes: RPC_0398 or MetaCyc_GH3E_403_MONOMER

61. Cytidine-5'-monophosphate phosphohydrolase, EC 3.1.3.1, 3.1.3.2, 3.1.3.5
   H2O + CMP <=> cytidine + phosphate  (intracellular)
   Genes: RPC_1152 or RPC_2519

62. ATP:cytidine 5'-phosphotransferase, EC 2.7.1.-, 2.7.1.48, 2.7.1.76
   H(+) + CMP + ADP <=> ATP + cytidine  (intracellular)

63. ATP:pseudouridine 5'-phosphotransferase, EC 2.7.1.83
   H(+) + pseudouridine 5'-phosphate(2-) + ADP <=> ATP + pseudouridine  (intracellular)

Genes: RPC_2380, RPC_3518, RPC_3519, MetaCyc_GH3E_2406_MONOMER, MetaCyc_GH3E_3566_MONOMER, MetaCyc_GH3E_3567_MONOMER, RPC_2438, RPC_0398, MetaCyc_GH3E_2467_MONOMER, MetaCyc_GH3E_403_MONOMER, RPC_0960, RPC_3835, MetaCyc_GH3E_2815_MONOMER, MetaCyc_GH3E_3240_MONOMER, MetaCyc_GH3E_3395_MONOMER, MetaCyc_GH3E_972_MONOMER, MetaCyc_GH3E_3890_MONOMER, RPC_2247, MetaCyc_GH3E_2273_MONOMER, RPC_2246, RPC_4330, MetaCyc_GH3E_2272_MONOMER, MetaCyc_GH3E_4396_MONOMER, RPC_0755, MetaCyc_GH3E_765_MONOMER, RPC_4858, MetaCyc_GH3E_4930_MONOMER, RPC_0484, RPC_2634, RPC_3424, RPC_3457, RPC_3458, RPC_2318, RPC_1525, RPC_4903, RPC_2473, MetaCyc_GH3E_2502_MONOMER, RPC_1152, RPC_2519, MetaCyc_GH3E_2344_MONOMER, RPC_4804, RPC_1458, RPC_3838, RPC_4421, RPC_4596, MetaCyc_GH3E_3893_MONOMER, MetaCyc_GH3E_4488_MONOMER, RPC_3517, MetaCyc_GH3E_1545_MONOMER, MetaCyc_GH3E_4976_MONOMER, RPC_0002, RPC_0286, RPC_0297, RPC_2315, RPC_2433, RPC_2704, RPC_3293, RPC_4848, RPC_4857, RPC_0381, RPC_0324, MetaCyc_GH3E_386_MONOMER, RPC_2703, RPC_4089, RPC_3266, MetaCyc_GH3E_3307_MONOMER, MetaCyc_GH3E_2737_MONOMER, MetaCyc_GH3E_4145_MONOMER, RPC_0333, MetaCyc_GH3E_338_MONOMER, RPC_2752, MetaCyc_GH3E_489_MONOMER, MetaCyc_GH3E_614_MONOMER, MetaCyc_GH3E_920_MONOMER, MetaCyc_GH3E_3052_MONOMER, MetaCyc_GH3E_3654_MONOMER